Fatty acid degradation in Saccharomyces cerevisiae S288C
Subsystem of The Consensus Genome-Scale Metabolic Model of Yeast (hongzhonglu/digital_cell_course), a genome-scale metabolic model of Saccharomyces cerevisiae S288C. It holds 40 reactions and 3 genes.

reaction | equation | compartment | EC | gene rule | PMID
r_0103: acetyl-CoA C-acetyltransferase | 2 acetyl-CoA <-> acetoacetyl-CoA + CoA | cytoplasm | 2.3.1.9 | ERG10 [YPL028W] | -
r_0104: acetyl-CoA C-acetyltransferase | 2 acetyl-CoA <-> acetoacetyl-CoA + CoA | mitochondrion | 2.3.1.9 | ERG10 [YPL028W] | -
r_2248: 2-enoyl-CoA hydratase (3-hydroxydecanoyl-CoA) | H2O + trans-dec-2-enoyl-CoA -> (R)-3-hydroxydecanoyl-CoA | peroxisome | 1.1.1.n12, 4.2.1.119 | FOX2 [YKR009C] | 12697341
r_2266: 3-hydroxyacyl-CoA dehydrogenase (3-oxodecanoyl-CoA) | (R)-3-hydroxydecanoyl-CoA + NAD -> 3-oxodecanoyl-CoA + H+ + NADH | peroxisome | 1.1.1.n12, 4.2.1.119 | FOX2 [YKR009C] | 12697341
r_2249: 2-enoyl-CoA hydratase (3-hydroxydodecanoyl-CoA) | H2O + trans-dodec-2-enoyl-CoA -> (R)-3-hydroxylauroyl-CoA | peroxisome | 1.1.1.n12, 4.2.1.119 | FOX2 [YKR009C] | 12697341
r_2267: 3-hydroxyacyl-CoA dehydrogenase (3-oxododecanoyl-CoA) | (R)-3-hydroxylauroyl-CoA + NAD -> 3-oxolauroyl-CoA + H+ + NADH | peroxisome | 1.1.1.n12, 4.2.1.119 | FOX2 [YKR009C] | 12697341
r_2250: 2-enoyl-CoA hydratase (3-hydroxytetradecanoyl-CoA) | H2O + trans-tetradec-2-enoyl-CoA -> (S)-3-hydroxytetradecanoyl-CoA | peroxisome | 1.1.1.n12, 4.2.1.119 | FOX2 [YKR009C] | 12697341
r_0057: 3-hydroxyacyl-CoA dehydrogenase (3-oxotetradecanoyl-CoA) | (S)-3-hydroxytetradecanoyl-CoA + NAD -> 3-oxotetradecanoyl-CoA + H+ + NADH | peroxisome | 1.1.1.n12, 4.2.1.119 | FOX2 [YKR009C] | -
r_2251: 2-enoyl-CoA hydratase (3-hydroxyhexadecanoyl-CoA) | H2O + hexadec-2-enoyl-CoA -> (S)-3-hydroxypalmitoyl-CoA | peroxisome | 1.1.1.n12, 4.2.1.119 | FOX2 [YKR009C] | 12697341
r_2268: 3-hydroxyacyl-CoA dehydrogenase (3-oxohexadecanoyl-CoA) | (S)-3-hydroxypalmitoyl-CoA + NAD -> 3-oxopalmitoyl-CoA + H+ + NADH | peroxisome | 1.1.1.n12, 4.2.1.119 | FOX2 [YKR009C] | 12697341
r_2252: 2-enoyl-CoA hydratase (3-hydroxyoctadecanoyl-CoA) | H2O + trans-octadec-2-enoyl-CoA -> 3-hydroxyoctadecanoyl-CoA | peroxisome | 1.1.1.n12, 4.2.1.119 | FOX2 [YKR009C] | 12697341
r_2269: 3-hydroxyacyl-CoA dehydrogenase (3-oxooctadecanoyl-CoA) | 3-hydroxyoctadecanoyl-CoA + NAD -> 3-oxooctadecanoyl-CoA + H+ + NADH | peroxisome | 1.1.1.n12, 4.2.1.119 | FOX2 [YKR009C] | 12697341
r_2253: 2-enoyl-CoA hydratase (3-hydroxyhexacosanoyl-CoA) | H2O + trans-hexacos-2-enoyl-CoA -> (S)-3-hydroxyhexacosanoyl-CoA | peroxisome | 1.1.1.n12, 4.2.1.119 | FOX2 [YKR009C] | 12697341
r_2270: 3-hydroxyacyl-CoA dehydrogenase (3-oxohexacosanoyl-CoA) | (S)-3-hydroxyhexacosanoyl-CoA + NAD -> 3-oxohexacosanoyl-CoA + H+ + NADH | peroxisome | 1.1.1.n12, 4.2.1.119 | FOX2 [YKR009C] | 12697341
r_2254: 2-enoyl-CoA hydratase (3-hydroxybutanoyl-CoA) | H2O + but-2-enoyl-CoA -> 4 H+ + (R)-3-hydroxybutanoyl-CoA | peroxisome | 1.1.1.n12, 4.2.1.119 | FOX2 [YKR009C] | 12697341
r_2271: 3-hydroxyacyl-CoA dehydrogenase (3-oxobutanoyl-CoA) | NAD + (R)-3-hydroxybutanoyl-CoA -> H+ + NADH + acetoacetyl-CoA | peroxisome | 1.1.1.n12, 4.2.1.119 | FOX2 [YKR009C] | 12697341
r_2255: 2-enoyl-CoA hydratase (3-hydroxyhexanoyl-CoA) | H2O + trans-hex-2-enoyl-CoA -> (R)-3-hydroxyhexanoyl-CoA | peroxisome | 1.1.1.n12, 4.2.1.119 | FOX2 [YKR009C] | 12697341
r_2272: 3-hydroxyacyl-CoA dehydrogenase (3-oxohexanoyl-CoA) | NAD + (R)-3-hydroxyhexanoyl-CoA -> H+ + NADH + 3-oxohexanoyl-CoA | peroxisome | 1.1.1.n12, 4.2.1.119 | FOX2 [YKR009C] | 12697341
r_2256: 2-enoyl-CoA hydratase (3-hydroxyoctanoyl-CoA) | 4 H+ + H2O + trans-oct-2-enoyl-CoA -> (R)-3-hydroxyoctanoyl-CoA | peroxisome | 1.1.1.n12, 4.2.1.119 | FOX2 [YKR009C] | 12697341
r_2273: 3-hydroxyacyl-CoA dehydrogenase (3-oxooctanoyl-CoA) | NAD + (R)-3-hydroxyoctanoyl-CoA -> H+ + NADH + 3-oxooctanoyl-CoA | peroxisome | 1.1.1.n12, 4.2.1.119 | FOX2 [YKR009C] | 12697341
r_2257: 2-enoyl-CoA hydratase (3-hydroxyicosanoyl-CoA) | H2O + trans-icos-2-enoyl-CoA -> (R)-3-hydroxyicosanoyl-CoA | peroxisome | 1.1.1.n12, 4.2.1.119 | FOX2 [YKR009C] | 12697341
r_2274: 3-hydroxyacyl-CoA dehydrogenase (3-oxoicosanoyl-CoA) | NAD + (R)-3-hydroxyicosanoyl-CoA -> H+ + NADH + 3-oxoicosanoyl-CoA | peroxisome | 1.1.1.n12, 4.2.1.119 | FOX2 [YKR009C] | 12697341
r_2258: 2-enoyl-CoA hydratase (3-hydroxydocosanoyl-CoA) | H2O + trans-docos-2-enoyl-CoA -> (R)-3-hydroxydocosanoyl-CoA | peroxisome | 1.1.1.n12, 4.2.1.119 | FOX2 [YKR009C] | 12697341
r_2275: 3-hydroxyacyl-CoA dehydrogenase (3-oxodocosanoyl-CoA) | NAD + (R)-3-hydroxydocosanoyl-CoA -> H+ + NADH + 3-oxodocosanoyl-CoA | peroxisome | 1.1.1.n12, 4.2.1.119 | FOX2 [YKR009C] | 12697341
r_2259: 2-enoyl-CoA hydratase (3-hydroxytetracosanoyl-CoA) | H2O + trans-tetracos-2-enoyl-CoA -> (R)-3-hydroxytetracosanoyl-CoA | peroxisome | 1.1.1.n12, 4.2.1.119 | FOX2 [YKR009C] | 12697341
r_2276: 3-hydroxyacyl-CoA dehydrogenase (3-oxotetracosanoyl-CoA) | NAD + (R)-3-hydroxytetracosanoyl-CoA -> H+ + NADH + 3-oxotetracosanoyl-CoA | peroxisome | 1.1.1.n12, 4.2.1.119 | FOX2 [YKR009C] | 12697341
r_2260: 2-enoyl-CoA hydratase (3-hydroxy-cis-hexadec-9-enoyl-CoA) | H2O + trans-2,cis-9-hexadecadienoyl-CoA -> (R)-3-hydroxy-cis-hexadec-9-enoyl-CoA | peroxisome | 1.1.1.n12, 4.2.1.119 | FOX2 [YKR009C] | 12697341
r_2277: 3-hydroxyacyl-CoA dehydrogenase (3-oxo-cis-hexadec-9-enoyl-CoA) | NAD + (R)-3-hydroxy-cis-hexadec-9-enoyl-CoA -> H+ + NADH + 3-oxo-cis-hexadec-9-enoyl-CoA | peroxisome | 1.1.1.n12, 4.2.1.119 | FOX2 [YKR009C] | 12697341
r_2261: 2-enoyl-CoA hydratase (3-hydroxy-cis-tetradec-7-enoyl-CoA) | H2O + trans-2,cis-7-tetradecadienoyl-CoA -> (R)-3-hydroxy-cis-tetradec-7-enoyl-CoA | peroxisome | 1.1.1.n12, 4.2.1.119 | FOX2 [YKR009C] | 12697341
r_2278: 3-hydroxyacyl-CoA dehydrogenase (3-oxo-cis-tetradec-7-enoyl-CoA) | NAD + (R)-3-hydroxy-cis-tetradec-7-enoyl-CoA -> H+ + NADH + 3-oxo-cis-tetradec-7-enoyl-CoA | peroxisome | 1.1.1.n12, 4.2.1.119 | FOX2 [YKR009C] | 12697341
r_2262: 2-enoyl-CoA hydratase (3-hydroxy-cis-dodec-5-enoyl-CoA) | H2O + trans-2,cis-5-dodecadienoyl-CoA -> (R)-3-hydroxy-cis-dodec-5-enoyl-CoA | peroxisome | 1.1.1.n12, 4.2.1.119 | FOX2 [YKR009C] | 12697341
r_2279: 3-hydroxyacyl-CoA dehydrogenase (3-oxo-cis-dodec-5-enoyl-CoA) | NAD + (R)-3-hydroxy-cis-dodec-5-enoyl-CoA -> H+ + NADH + 3-oxo-cis-dodec-5-enoyl-CoA | peroxisome | 1.1.1.n12, 4.2.1.119 | FOX2 [YKR009C] | 12697341
r_2263: 2-enoyl-CoA hydratase (3-hydroxy-cis-octadec-9-enoyl-CoA) | 4 H+ + H2O + trans-2,cis-9-octadecadienoyl-CoA -> (R)-3-hydroxy-cis-octadec-9-enoyl-CoA | peroxisome | 1.1.1.n12, 4.2.1.119 | FOX2 [YKR009C] | 12697341
r_2280: 3-hydroxyacyl-CoA dehydrogenase (3-oxo-cis-octadec-9-enoyl-CoA) | NAD + (R)-3-hydroxy-cis-octadec-9-enoyl-CoA -> H+ + NADH + 3-oxo-cis-octadec-9-enoyl-CoA | peroxisome | 1.1.1.n12, 4.2.1.119 | FOX2 [YKR009C] | 12697341
r_2264: 2-enoyl-CoA hydratase (3-hydroxy-cis-hexadec-7-enoyl-CoA) | H2O + trans-2,cis-7-hexadecadienoyl-CoA -> (R)-3-hydroxy-cis-hexadec-7-enoyl-CoA | peroxisome | 1.1.1.n12, 4.2.1.119 | FOX2 [YKR009C] | 12697341
r_2281: 3-hydroxyacyl-CoA dehydrogenase (3-oxo-cis-hexadec-7-enoyl-CoA) | NAD + (R)-3-hydroxy-cis-hexadec-7-enoyl-CoA -> H+ + NADH + 3-oxo-cis-hexadec-7-enoyl-CoA | peroxisome | 1.1.1.n12, 4.2.1.119 | FOX2 [YKR009C] | 12697341
r_2265: 2-enoyl-CoA hydratase (3-hydroxy-cis-tetradec-5-enoyl-CoA) | H2O + trans-2,cis-5-tetradecadienoyl-CoA -> (R)-3-hydroxy-cis-tetradec-5-enoyl-CoA | peroxisome | 1.1.1.n12, 4.2.1.119 | FOX2 [YKR009C] | 12697341
r_2282: 3-hydroxyacyl-CoA dehydrogenase (3-oxo-cis-tetradec-5-enoyl-CoA) | NAD + (R)-3-hydroxy-cis-tetradec-5-enoyl-CoA -> H+ + NADH + 3-oxo-cis-tetradec-5-enoyl-CoA | peroxisome | 1.1.1.n12, 4.2.1.119 | FOX2 [YKR009C] | 12697341
r_2301: delta(3,5)-delta(2,4)-dienoyl-CoA isomerase (trans-3,cis-5-dodecadienoyl-CoA) | trans-3,cis-5-dodecadienoyl-CoA -> trans-2,trans-4-dodecadienoyl-CoA | peroxisome | 5.3.3.- | DCI1 [YOR180C] | 12697341
r_2302: delta(3,5)-delta(2,4)-dienoyl-CoA isomerase (trans-3,cis-5-tetradecadienoyl-CoA) | trans-3,cis-5-tetradecadienoyl-CoA -> trans-2,trans-4-tetradecadienoyl-CoA | peroxisome | 5.3.3.- | DCI1 [YOR180C] | 12697341